# Cardiolipin Biosynthesis CL(16:1(9Z)/17:0cycw7/16:1(9Z)/14:0) (SMP0669372)

Organism: Escherichia coli (strain SMS-3-5 / SECEC)
Category: Metabolite Pathway / Metabolic
Propagated by homology from SMP0641484

## Summary
Phospholipids are membrane components in E. coli. The major phospholipids of E. coli are phosphatidylethanolamine, phosphatidylglycerol, and cardiolipin. All phospholipids contain sn-glycerol-3-phosphate esterified with fatty acids at the sn-1 and sn-2 positions. The reaction starts from a glycerone phosphate (dihydroxyacetone phosphate) produced in glycolysis. The glycerone phosphate is transformed into an sn-glycerol 3-phosphate (glycerol 3 phosphate) by NADPH-driven glycerol-3-phosphate dehydrogenase. sn-Glycerol 3-phosphate is transformed to a 1-acyl-sn-glycerol 3-phosphate (lysophosphatidic acid). This can be achieved by an sn-glycerol-3-phosphate acyltransferase that interacts either with a long-chain acyl-CoA or with an acyl-[acp]. The 1-acyl-sn-glycerol 3-phosphate is transformed into a 1,2-diacyl-sn-glycerol 3-phosphate (phosphatidic acid) through a 1-acylglycerol-3-phosphate O-acyltransferase. This compound is then converted into a CPD-diacylglycerol through a CTP phosphatidate cytididyltransferase. CPD-diacylglycerol can be transformed either into an L-1-phosphatidylserine or an L-1-phosphatidylglycerol-phosphate through a phosphatidylserine synthase or a phosphatidylglycerophosphate synthase, respectively. The L-1-phosphatidylserine transforms into L-1-phosphatidylethanolamine through a phosphatidylserine decarboxylase. On the other hand, L-1-phosphatidylglycerol-phosphate gets transformed into an L-1-phosphatidyl-glycerol through a phosphatidylglycerophosphatase. These 2 products combine to produce a cardiolipin and an ethanolamine. The L-1 phosphatidyl-glycerol can also interact with cardiolipin synthase resulting in a glycerol and a cardiolipin.

## References
PMID 18708504